One subsystem of EMBL GEMs Clostridium termitidis CT1112, a genome-scale metabolic model of Clostridium termitidis CT1112: 9 reactions and 19 genes.
The model file names no subsystems; reactions are grouped by the subsystem or pathway that their identifiers have in BiGG, VMH, KEGG or MetaCyc, so a group may be only a fragment of its pathway.

reaction | equation | compartment | EC | gene rule | PMID
6-phosphogluconate dehydratase | 6-Phospho-D-gluconate -> 2-Dehydro-3-deoxy-D-gluconate 6-phosphate + H2O | cytosol | 4.2.1.12 | WP_004627016.1 | -
2-dehydro-3-deoxy-phosphogluconate aldolase | 2-Dehydro-3-deoxy-D-gluconate 6-phosphate -> Glyceraldehyde 3-phosphate + Pyruvate | cytosol | 4.1.2.55 | WP_004631129.1 or WP_004631157.1 | -
Transketolase | Alpha-D-Ribose 5-phosphate + D-Xylulose 5-phosphate <-> Glyceraldehyde 3-phosphate + Sedoheptulose 7-phosphate | cytosol | 2.2.1.1 | WP_004626493.1 or (WP_004625267.1 and WP_004625340.1) or (WP_004629114.1 and WP_004629145.1) | -
Transketolase | D-Erythrose 4-phosphate + D-Xylulose 5-phosphate <-> D-Fructose 6-phosphate + Glyceraldehyde 3-phosphate | cytosol | 2.2.1.1 | WP_004626493.1 or (WP_004625267.1 and WP_004625340.1) or (WP_004629114.1 and WP_004629145.1) | -
Phosphofructokinase (s7p) | ATP + Sedoheptulose 7-phosphate -> ADP + H+ + Sedoheptulose 1,7-bisphosphate | cytosol | 2.7.1.11 | WP_004622770.1 or WP_004631170.1 | -
Sedoheptulose 1,7-bisphosphate D-glyceraldehyde-3-phosphate-lyase | Sedoheptulose 1,7-bisphosphate <-> Dihydroxyacetone phosphate + D-Erythrose 4-phosphate | cytosol | 4.1.2.13 | WP_004624775.1 or WP_004628233.1 or WP_004628826.1 | -
Glucose 6 phosphate isomerase | D-Glucose 6-phosphate <-> Beta D glucose 6 phosphate | cytosol | 5.3.1.9 | WP_004628452.1 | -
Ribose-5-phosphate isomerase | Alpha-D-Ribose 5-phosphate <-> D-Ribulose 5-phosphate | cytosol | 5.3.1.6 | WP_004625400.1 or WP_004625472.1 or WP_004626084.1 or WP_004630650.1 | -
Ribulose 5-phosphate 3-epimerase | D-Ribulose 5-phosphate <-> D-Xylulose 5-phosphate | cytosol | 5.1.3.1 | WP_004630360.1 | -

Genes: WP_004631129.1, WP_004631157.1, WP_004627016.1, WP_004624775.1, WP_004628233.1, WP_004628826.1, WP_004628452.1, WP_004622770.1, WP_004631170.1, WP_004630360.1, WP_004625400.1, WP_004625472.1, WP_004626084.1, WP_004630650.1, WP_004626493.1, WP_004625267.1, WP_004625340.1, WP_004629114.1, WP_004629145.1

Subsystem: Pentose phosphate pathway